Transport, periplasmatic in Escherichia coli Jurua 18 11 (part 5 of 6)
Subsystem of AGORA2 Escherichia coli Jurua 18 11, a genome-scale metabolic model of Escherichia coli Jurua 18 11, version 2.01. It holds 1162 reactions.

775. Menaquinone 8 diffusion extracellular to periplasm (MQN8tex)
   Menaquinone 8 [extracellular space] <=> Menaquinone 8 [periplasm]

776. Mn2+ diffusion extracellular to periplasm (MN2tex)
   Mn2+ [extracellular space] <=> Mn2+ [periplasm]

777. manganese transport in via proton symport, periplasmatic (MNt2pp)
   H+ [periplasm] + Mn2+ [periplasm] => H+ [cytosol] + Mn2+ [cytosol]

778. D-Mannitol diffusion extracellular to periplasm (MNLtex)
   D-Mannitol [extracellular space] <=> D-Mannitol [periplasm]

779. mannitol transport via PEP:Pyr PTS, periplasmatic (MNLptspp)
   D-Mannitol [periplasm] + Phosphoenolpyruvate [cytosol] => D-Mannitol 1-phosphate [cytosol] + Pyruvate [cytosol]

780. 3-(n-Morpholino)Propanesulfonic Acid diffusion extracellular to periplasm (MOPStex)
   3-(n-Morpholino)Propanesulfonic Acid [extracellular space] <=> 3-(n-Morpholino)Propanesulfonic Acid [periplasm]

781. MOPS transport via ABC system, periplasmatic (MOPSabcpp)
   ATP [cytosol] + H2O [cytosol] + 3-(n-Morpholino)Propanesulfonic Acid [periplasm] => ADP [cytosol] + H+ [cytosol] + 3-(n-Morpholino)Propanesulfonic Acid [cytosol] + phosphate [cytosol]

782. Menaquinone 7 secretion, periplasmatic (MQN7tepp)
   Menaquinone 7 [cytosol] => Menaquinone 7 [periplasm]

783. Menaquinone 7 diffusion extracellular to periplasm (MQN7tex)
   Menaquinone 7 [extracellular space] <=> Menaquinone 7 [periplasm]

784. Morphine 3-Glucuronide diffusion extracellular to periplasm (MRPHN_3GLCtex)
   Morphine 3-Glucuronide [extracellular space] <=> Morphine 3-Glucuronide [periplasm]

785. Glucuronate transport in via proton symport Morphine 3-Glucuronide, periplasmatic (MRPHN_3GLCt2pp)
   H+ [periplasm] + Morphine 3-Glucuronide [periplasm] => H+ [cytosol] + Morphine 3-Glucuronide [cytosol]

786. Morphine 6-Glucuronide diffusion extracellular to periplasm (MRPHN_6GLCtex)
   Morphine 6-Glucuronide [extracellular space] <=> Morphine 6-Glucuronide [periplasm]

787. Glucuronate transport in via proton symport Morphine 6-Glucuronide, periplasmatic (MRPHN_6GLCt2pp)
   H+ [periplasm] + Morphine 6-Glucuronide [periplasm] => H+ [cytosol] + Morphine 6-Glucuronide [cytosol]

788. beta-glucuronidase reaction product export Morphine, periplasmatic (MRPHNtepp)
   Morphine [cytosol] => Morphine [periplasm]

789. Morphine diffusion extracellular to periplasm (MRPHNtex)
   Morphine [extracellular space] <=> Morphine [periplasm]

790. methanesulfonate diffusion extracellular to periplasm (MSO3tex)
   methanesulfonate [extracellular space] <=> methanesulfonate [periplasm]

791. methanesulfonate transport via ABC system (periplasm), periplasmatic (MSO3abcpp)
   ATP [cytosol] + H2O [cytosol] + methanesulfonate [periplasm] => ADP [cytosol] + H+ [cytosol] + methanesulfonate [cytosol] + phosphate [cytosol]

792. Transport of Thf, Extracellular , periplasmatic (MTHFTepp)
   5-Methyltetrahydrofolate [cytosol] => 5-Methyltetrahydrofolate [periplasm]

793. Metronidazole Beta-D-Glucuronide diffusion extracellular to periplasm (MTZ_GLCtex)
   Metronidazole Beta-D-Glucuronide [extracellular space] <=> Metronidazole Beta-D-Glucuronide [periplasm]

794. Glucuronate transport in via proton symport Metronidazole Beta-D-Glucuronide, periplasmatic (MTZ_GLCt2pp)
   H+ [periplasm] + Metronidazole Beta-D-Glucuronide [periplasm] => H+ [cytosol] + Metronidazole Beta-D-Glucuronide [cytosol]

795. beta-glucuronidase reaction product export Metronidazole, periplasmatic (MTZtepp)
   Metronidazole [cytosol] => Metronidazole [periplasm]

796. Metronidazole diffusion extracellular to periplasm (MTZtex)
   Metronidazole [extracellular space] <=> Metronidazole [periplasm]

797. Sodium diffusion extracellular to periplasm (NA1tex)
   Sodium [extracellular space] <=> Sodium [periplasm]

798. Nicotinic acid transport by proton symport reversible, periplasmatic (NACt2rpp)
   H+ [cytosol] + Nicotinate [cytosol] <=> H+ [periplasm] + Nicotinate [periplasm]

799. Nicotinate diffusion extracellular to periplasm (NACtex)
   Nicotinate [extracellular space] <=> Nicotinate [periplasm]

800. Sodium Proton Antiporter (H:Na Is 1:1), periplasmatic (NAt3_1pp)
   H+ [periplasm] + Sodium [cytosol] <=> H+ [cytosol] + Sodium [periplasm]

801. Nicotinamide transport by proton symport reversible, periplasmatic (NCAMt2rpp)
   H+ [cytosol] + Nicotinamide [cytosol] <=> H+ [periplasm] + Nicotinamide [periplasm]

802. Nicotinamide diffusion extracellular to periplasm (NCAMtex)
   Nicotinamide [extracellular space] <=> Nicotinamide [periplasm]

803. Nitrosochloramphenicol diffusion extracellular to periplasm (NCHLPHNCLtex)
   Nitrosochloramphenicol [extracellular space] <=> Nitrosochloramphenicol [periplasm]

804. Transport of Ammonium ion, periplasmatic (NH4tbpp)
   Ammonium [periplasm] <=> Ammonium [cytosol]

805. Ammonium diffusion extracellular to periplasm (NH4tex)
   Ammonium [extracellular space] <=> Ammonium [periplasm]

806. NMN diffusion extracellular to periplasm (NMNtex)
   NMN [extracellular space] <=> NMN [periplasm]

807. NMN permease, periplasmatic (NMNPpp)
   NMN [periplasm] => NMN [cytosol]

808. Nitrite diffusion extracellular to periplasm (NO2tex)
   Nitrite [extracellular space] <=> Nitrite [periplasm]

809. nitrite transport in via proton symport, irreversible, periplasmatic (NO2t2pp)
   H+ [periplasm] + Nitrite [periplasm] => H+ [cytosol] + Nitrite [cytosol]

810. nitrate transport in via nitrite antiport, periplasmatic (NO3t7pp)
   Nitrite [cytosol] + Nitrate [periplasm] => Nitrite [periplasm] + Nitrate [cytosol]

811. Nitrate diffusion extracellular to periplasm (NO3tex)
   Nitrate [extracellular space] <=> Nitrate [periplasm]

812. nitrate transport via ABC system, periplasmatic (NO3abcpp), EC 3.6.3.26
   ATP [cytosol] + H2O [cytosol] + Nitrate [periplasm] => ADP [cytosol] + H+ [cytosol] + Nitrate [cytosol] + phosphate [cytosol]

813. nitrate transport in via proton symport, periplasmatic (NO3t2pp)
   H+ [periplasm] + Nitrate [periplasm] => H+ [cytosol] + Nitrate [cytosol]

814. Nisoldipine (M5) Glucuronide diffusion extracellular to periplasm (NSLDP_M5_GLCtex)
   Nisoldipine (M5) Glucuronide [extracellular space] <=> Nisoldipine (M5) Glucuronide [periplasm]

815. Glucuronate transport in via proton symport Nisoldipine (M5) Glucuronide, periplasmatic (NSLDP_M5_GLCt2pp)
   H+ [periplasm] + Nisoldipine (M5) Glucuronide [periplasm] => H+ [cytosol] + Nisoldipine (M5) Glucuronide [cytosol]

816. beta-glucuronidase reaction product export Nisoldipine (M5), periplasmatic (NSLDP_M5tepp)
   Nisoldipine (M5) [cytosol] => Nisoldipine (M5) [periplasm]

817. Nisoldipine (M5) diffusion extracellular to periplasm (NSLDP_M5tex)
   Nisoldipine (M5) [extracellular space] <=> Nisoldipine (M5) [periplasm]

818. Norverapamil Glucuronide diffusion extracellular to periplasm (NVERP_GLCtex)
   Norverapamil Glucuronide [extracellular space] <=> Norverapamil Glucuronide [periplasm]

819. Glucuronate transport in via proton symport Norverapamil Glucuronide, periplasmatic (NVERP_GLCt2pp)
   H+ [periplasm] + Norverapamil Glucuronide [periplasm] => H+ [cytosol] + Norverapamil Glucuronide [cytosol]

820. Norverapamil diffusion extracellular to periplasm (NVERPtex)
   Norverapamil [extracellular space] <=> Norverapamil [periplasm]

821. Nitrazepam, Benzalin, Neozepam diffusion extracellular to periplasm (NZPtex)
   Nitrazepam, Benzalin, Neozepam [extracellular space] <=> Nitrazepam, Benzalin, Neozepam [periplasm]

822. N-Hydroxylated Phenacetin Glucuronide diffusion extracellular to periplasm (N_OH_PHTN_GLCtex)
   N-Hydroxylated Phenacetin Glucuronide [extracellular space] <=> N-Hydroxylated Phenacetin Glucuronide [periplasm]

823. Glucuronate transport in via proton symport N-Hydroxylated Phenacetin Glucuronide, periplasmatic (N_OH_PHTN_GLCt2pp)
   N-Hydroxylated Phenacetin Glucuronide [periplasm] + H+ [periplasm] => N-Hydroxylated Phenacetin Glucuronide [cytosol] + H+ [cytosol]

824. beta-glucuronidase reaction product export N-Hydroxylated Phenacetin, periplasmatic (N_OH_PHTNtepp)
   N-Hydroxylated Phenacetin [cytosol] => N-Hydroxylated Phenacetin [periplasm]

825. N-Hydroxylated Phenacetin diffusion extracellular to periplasm (N_OH_PHTNtex)
   N-Hydroxylated Phenacetin [extracellular space] <=> N-Hydroxylated Phenacetin [periplasm]

826. O2 transport in via diffusion, periplasmatic (O2t5ipp)
   O2 [periplasm] => O2 [cytosol]

827. O2 diffusion extracellular to periplasm (O2tex)
   O2 [extracellular space] <=> O2 [periplasm]

828. octadecanoate (n-C18:0) diffusion extracellular to periplasm (OCDCAtex)
   octadecanoate (n-C18:0) [extracellular space] <=> octadecanoate (n-C18:0) [periplasm]

829. Octadecanoate transport via proton symport, periplasmatic (OCDCAt2pp)
   H+ [periplasm] + octadecanoate (n-C18:0) [periplasm] => H+ [cytosol] + octadecanoate (n-C18:0) [cytosol]

830. O-Desmethylepigalantamine Glucuronide diffusion extracellular to periplasm (ODSM_EGLTMN_GLCtex)
   O-Desmethylepigalantamine Glucuronide [extracellular space] <=> O-Desmethylepigalantamine Glucuronide [periplasm]

831. Glucuronate transport in via proton symport O-Desmethylepigalantamine Glucuronide, periplasmatic (ODSM_EGLTMN_GLCt2pp)
   H+ [periplasm] + O-Desmethylepigalantamine Glucuronide [periplasm] => H+ [cytosol] + O-Desmethylepigalantamine Glucuronide [cytosol]

832. beta-glucuronidase reaction product export O-Desmethylepigalantamine, periplasmatic (ODSM_EGLTMNtepp)
   O-Desmethylepigalantamine [cytosol] => O-Desmethylepigalantamine [periplasm]

833. O-Desmethylepigalantamine diffusion extracellular to periplasm (ODSM_EGLTMNtex)
   O-Desmethylepigalantamine [extracellular space] <=> O-Desmethylepigalantamine [periplasm]

834. O-Desmethylgalantamine Glucuronide diffusion extracellular to periplasm (ODSM_GLTMN_GLCtex)
   O-Desmethylgalantamine Glucuronide [extracellular space] <=> O-Desmethylgalantamine Glucuronide [periplasm]

835. Glucuronate transport in via proton symport O-Desmethylgalantamine Glucuronide, periplasmatic (ODSM_GLTMN_GLCt2pp)
   H+ [periplasm] + O-Desmethylgalantamine Glucuronide [periplasm] => H+ [cytosol] + O-Desmethylgalantamine Glucuronide [cytosol]

836. beta-glucuronidase reaction product export O-Desmethylgalantamine, periplasmatic (ODSM_GLTMNtepp)
   O-Desmethylgalantamine [cytosol] => O-Desmethylgalantamine [periplasm]

837. O-Desmethylgalantamine diffusion extracellular to periplasm (ODSM_GLTMNtex)
   O-Desmethylgalantamine [extracellular space] <=> O-Desmethylgalantamine [periplasm]

838. Etravarine Monohydroxylated Glucuronide (M7) diffusion extracellular to periplasm (OH_ETR_GLCtex)
   Etravarine Monohydroxylated Glucuronide (M7) [extracellular space] <=> Etravarine Monohydroxylated Glucuronide (M7) [periplasm]

839. Glucuronate transport in via proton symport Etravarine Monohydroxylated Glucuronide (M7), periplasmatic (OH_ETR_GLCt2pp)
   H+ [periplasm] + Etravarine Monohydroxylated Glucuronide (M7) [periplasm] => H+ [cytosol] + Etravarine Monohydroxylated Glucuronide (M7) [cytosol]

840. beta-glucuronidase reaction product export Etravarine Monohydroxylated (M1  M2  M3), periplasmatic (OH_ETRtepp)
   Etravarine Monohydroxylated (M1, M2, M3) [cytosol] => Etravarine Monohydroxylated (M1, M2, M3) [periplasm]

841. Etravarine Monohydroxylated (M1, M2, M3) diffusion extracellular to periplasm (OH_ETRtex)
   Etravarine Monohydroxylated (M1, M2, M3) [extracellular space] <=> Etravarine Monohydroxylated (M1, M2, M3) [periplasm]

842. Phenobarbital O-Glucuronide diffusion extracellular to periplasm (OH_PBL_GLCtex)
   Phenobarbital O-Glucuronide [extracellular space] <=> Phenobarbital O-Glucuronide [periplasm]

843. Glucuronate transport in via proton symport Phenobarbital O-Glucuronide, periplasmatic (OH_PBL_GLCt2pp)
   H+ [periplasm] + Phenobarbital O-Glucuronide [periplasm] => H+ [cytosol] + Phenobarbital O-Glucuronide [cytosol]

844. beta-glucuronidase reaction product export P-Hydroxyphenobarbital, periplasmatic (OH_PBLtepp)
   P-Hydroxyphenobarbital [cytosol] => P-Hydroxyphenobarbital [periplasm]

845. P-Hydroxyphenobarbital diffusion extracellular to periplasm (OH_PBLtex)
   P-Hydroxyphenobarbital [extracellular space] <=> P-Hydroxyphenobarbital [periplasm]

846. Oxalate secretion by diffusion, periplasmatic (OXAtepp)
   oxalate(2-) [cytosol] => oxalate(2-) [periplasm]

847. oxalate(2-) diffusion extracellular to periplasm (OXAtex)
   oxalate(2-) [extracellular space] <=> oxalate(2-) [periplasm]

848. phenylacetate diffusion extracellular to periplasm (PACtex)
   phenylacetate [extracellular space] <=> phenylacetate [periplasm]

849. phenylacetate transport in via proton symporter, periplasmatic (PACt2rpp)
   H+ [periplasm] + phenylacetate [periplasm] <=> H+ [cytosol] + phenylacetate [cytosol]

850. Lead diffusion extracellular to periplasm (PBtex)
   Lead [extracellular space] <=> Lead [periplasm]

851. Lead (Pb+2) ABC transporter, periplasmatic (PBtpp)
   ATP [cytosol] + H2O [cytosol] + Lead [cytosol] => ADP [cytosol] + H+ [cytosol] + Lead [periplasm] + phosphate [cytosol]

852. p-Cresol diffusion extracellular to periplasm (PCRESOLtex)
   p-Cresol [extracellular space] <=> p-Cresol [periplasm]

853. p-cresol transport via proton symport, periplasmatic (PCRESOLt2rpp)
   H+ [periplasm] + p-Cresol [periplasm] <=> H+ [cytosol] + p-Cresol [cytosol]

854. Protoheme diffusion extracellular to periplasm (PHEMEtex)
   Protoheme [extracellular space] <=> Protoheme [periplasm]

855. Heme transport via ABC system, periplasmatic (HEMEtipp)
   ATP [cytosol] + H2O [cytosol] + Protoheme [periplasm] => ADP [cytosol] + H+ [cytosol] + Protoheme [cytosol] + phosphate [cytosol]

856. L-phenylalanine diffusion extracellular to periplasm (PHE_Ltex)
   L-phenylalanine [extracellular space] <=> L-phenylalanine [periplasm]

857. L-phenylalanine transport via proton symport, periplasmatic (PHEt2pp)
   H+ [periplasm] + L-phenylalanine [periplasm] => H+ [cytosol] + L-phenylalanine [cytosol]

858. Transport of L-Phenylalanine  via Diffusion, periplasmatic (PHEtecpp)
   L-phenylalanine [periplasm] <=> L-phenylalanine [cytosol]

859. 3-(3-Hydroxyphenyl)Propionate Glucuronide diffusion extracellular to periplasm (PHPPA_GLCtex)
   3-(3-Hydroxyphenyl)Propionate Glucuronide [extracellular space] <=> 3-(3-Hydroxyphenyl)Propionate Glucuronide [periplasm]

860. Glucuronate transport in via proton symport 3-(3-Hydroxyphenyl)Propionate Glucuronide, periplasmatic (PHPPA_GLCt2pp)
   H+ [periplasm] + 3-(3-Hydroxyphenyl)Propionate Glucuronide [periplasm] => H+ [cytosol] + 3-(3-Hydroxyphenyl)Propionate Glucuronide [cytosol]

861. beta-glucuronidase reaction product export 3-(3-hydroxyphenyl)propionate, periplasmatic (PHPPAtepp)
   p-hydroxyphenylpropionic acid [cytosol] => p-hydroxyphenylpropionic acid [periplasm]

862. p-hydroxyphenylpropionic acid diffusion extracellular to periplasm (PHPPAtex)
   p-hydroxyphenylpropionic acid [extracellular space] <=> p-hydroxyphenylpropionic acid [periplasm]

863. Phenacetin Glucuronide diffusion extracellular to periplasm (PHTN_GLCtex)
   Phenacetin Glucuronide [extracellular space] <=> Phenacetin Glucuronide [periplasm]

864. Glucuronate transport in via proton symport Phenacetin Glucuronide, periplasmatic (PHTN_GLCt2pp)
   H+ [periplasm] + Phenacetin Glucuronide [periplasm] => H+ [cytosol] + Phenacetin Glucuronide [cytosol]

865. Pimelate diffusion extracellular to periplasm (PIMEtex)
   Pimelate [extracellular space] <=> Pimelate [periplasm]

866. pimelate transport via diffusion, reversible, periplasmatic (PIMEtrpp)
   Pimelate [periplasm] <=> Pimelate [cytosol]

867. phosphate transport via ABC system, periplasmatic (PIabcpp)
   ATP [cytosol] + H2O [cytosol] + phosphate [periplasm] => ADP [cytosol] + H+ [cytosol] + 2 phosphate [cytosol]

868. PIt6b irreversible, periplasmatic (PIt6bipp)
   H+ [periplasm] + phosphate [periplasm] => H+ [cytosol] + phosphate [cytosol]

869. PIt7ir, periplasmatic (PIt7irpp)
   3 Sodium [periplasm] + phosphate [periplasm] => 3 Sodium [cytosol] + phosphate [cytosol]

870. hydrogenphosphate diffusion extracellular to periplasm (PItex)
   phosphate [extracellular space] <=> phosphate [periplasm]

871. (R)-Pantothenate diffusion extracellular to periplasm (PNTO_Rtex)
   (R)-Pantothenate [extracellular space] <=> (R)-Pantothenate [periplasm]

872. Pantothenate sodium symporter, periplasmatic (PNTOt4pp)
   Sodium [periplasm] + (R)-Pantothenate [periplasm] => Sodium [cytosol] + (R)-Pantothenate [cytosol]

873. Propionate transport via proton symport reversible, periplasmatic (PPAt2rpp)
   H+ [cytosol] + Propionate [cytosol] <=> H+ [periplasm] + Propionate [periplasm]

874. propionate diffusion extracellular to periplasm (PPAtex)
   Propionate [extracellular space] <=> Propionate [periplasm]

875. Diphosphate exporter, periplasmatic (PPItepp)
   Diphosphate [cytosol] => Diphosphate [periplasm]

876. Diphosphate diffusion extracellular to periplasm (PPItex)
   Diphosphate [extracellular space] <=> Diphosphate [periplasm]

877. Phenylpropanoate diffusion extracellular to periplasm (PPPNtex)
   Phenylpropanoate [extracellular space] <=> Phenylpropanoate [periplasm]

878. 3-phenylpropionate transport via proton symport, reversible, periplasmatic (PPPNt2rpp)
   H+ [periplasm] + Phenylpropanoate [periplasm] <=> H+ [cytosol] + Phenylpropanoate [cytosol]

879. Probenecid Acyl Beta-D-Glucuronide diffusion extracellular to periplasm (PROB_GLCtex)
   Probenecid Acyl Beta-D-Glucuronide [extracellular space] <=> Probenecid Acyl Beta-D-Glucuronide [periplasm]

880. Glucuronate transport in via proton symport Probenecid Acyl Beta-D-Glucuronide, periplasmatic (PROB_GLCt2pp)
   H+ [periplasm] + Probenecid Acyl Beta-D-Glucuronide [periplasm] => H+ [cytosol] + Probenecid Acyl Beta-D-Glucuronide [cytosol]

881. beta-glucuronidase reaction product export Probenecid, periplasmatic (PROBtepp)
   Probenecid [cytosol] => Probenecid [periplasm]

882. Probenecid diffusion extracellular to periplasm (PROBtex)
   Probenecid [extracellular space] <=> Probenecid [periplasm]

883. Prontosil Glucuronide diffusion extracellular to periplasm (PRONT_GLCtex)
   Prontosil Glucuronide [extracellular space] <=> Prontosil Glucuronide [periplasm]

884. Glucuronate transport in via proton symport Prontosil Glucuronide, periplasmatic (PRONT_GLCt2pp)
   H+ [periplasm] + Prontosil Glucuronide [periplasm] => H+ [cytosol] + Prontosil Glucuronide [cytosol]

885. beta-glucuronidase reaction product export Prontosil, periplasmatic (PRONTtepp)
   Prontosil [cytosol] => Prontosil [periplasm]

886. Prontosil diffusion extracellular to periplasm (PRONTtex)
   Prontosil [extracellular space] <=> Prontosil [periplasm]

887. Propranolol Glucuronide diffusion extracellular to periplasm (PROPL_GLCtex)
   Propranolol Glucuronide [extracellular space] <=> Propranolol Glucuronide [periplasm]

888. Glucuronate transport in via proton symport Propranolol Glucuronide, periplasmatic (PROPL_GLCt2pp)
   H+ [periplasm] + Propranolol Glucuronide [periplasm] => H+ [cytosol] + Propranolol Glucuronide [cytosol]

889. beta-glucuronidase reaction product export Propranolol, periplasmatic (PROPLtepp)
   Propranolol [cytosol] => Propranolol [periplasm]

890. Propranolol diffusion extracellular to periplasm (PROPLtex)
   Propranolol [extracellular space] <=> Propranolol [periplasm]

891. L-proline diffusion extracellular to periplasm (PRO_Ltex)
   L-proline [extracellular space] <=> L-proline [periplasm]

892. Transport of Proline via Pat4, periplasmatic (PROPAT4tepp)
   L-proline [periplasm] <=> L-proline [cytosol]

893. L-proline transport via ABC system, periplasmatic (PROabcpp)
   ATP [cytosol] + H2O [cytosol] + L-proline [periplasm] => ADP [cytosol] + H+ [cytosol] + phosphate [cytosol] + L-proline [cytosol]

894. L proline transport in via proton symport, periplasmatic (PROt2pp)
   H+ [periplasm] + L-proline [periplasm] => H+ [cytosol] + L-proline [cytosol]

895. Na+/Proline-L Symporter, periplasmatic (PROt4pp)
   Sodium [periplasm] + L-proline [periplasm] => Sodium [cytosol] + L-proline [cytosol]

896. Paroxetine Mii Glucuronide diffusion extracellular to periplasm (PRX_MII_GLCtex)
   Paroxetine Mii Glucuronide [extracellular space] <=> Paroxetine Mii Glucuronide [periplasm]

897. Glucuronate transport in via proton symport Paroxetine Mii Glucuronide, periplasmatic (PRX_MII_GLCt2pp)
   H+ [periplasm] + Paroxetine Mii Glucuronide [periplasm] => H+ [cytosol] + Paroxetine Mii Glucuronide [cytosol]

898. beta-glucuronidase reaction product export Paroxetine Mii, periplasmatic (PRX_MIItepp)
   Paroxetine Mii [cytosol] => Paroxetine Mii [periplasm]

899. Paroxetine Mii diffusion extracellular to periplasm (PRX_MIItex)
   Paroxetine Mii [extracellular space] <=> Paroxetine Mii [periplasm]

900. Paroxetine Mi Glucuronide diffusion extracellular to periplasm (PRX_MI_GLCtex)
   Paroxetine Mi Glucuronide [extracellular space] <=> Paroxetine Mi Glucuronide [periplasm]

901. Glucuronate transport in via proton symport Paroxetine Mi Glucuronide, periplasmatic (PRX_MI_GLCt2pp)
   H+ [periplasm] + Paroxetine Mi Glucuronide [periplasm] => H+ [cytosol] + Paroxetine Mi Glucuronide [cytosol]

902. beta-glucuronidase reaction product export Paroxetine Mi, periplasmatic (PRX_MItepp)
   Paroxetine Mi [cytosol] => Paroxetine Mi [periplasm]

903. Paroxetine Mi diffusion extracellular to periplasm (PRX_MItex)
   Paroxetine Mi [extracellular space] <=> Paroxetine Mi [periplasm]

904. pitavastatin-glucuronide diffusion extracellular to periplasm (PTVSTGLUCtex)
   pitavastatin-glucuronide [extracellular space] <=> pitavastatin-glucuronide [periplasm]

905. Glucuronate transport in via proton symport pitavastatin-glucuronide, periplasmatic (PTVSTGLUCt2pp)
   H+ [periplasm] + pitavastatin-glucuronide [periplasm] => H+ [cytosol] + pitavastatin-glucuronide [cytosol]

906. beta-glucuronidase reaction product export pitavastatin, periplasmatic (PTVSTtepp)
   pitavastatin [cytosol] => pitavastatin [periplasm]

907. pitavastatin diffusion extracellular to periplasm (PTVSTtex)
   pitavastatin [extracellular space] <=> pitavastatin [periplasm]

908. pravastatin glucuronide diffusion extracellular to periplasm (PVSGLUCtex)
   pravastatin glucuronide [extracellular space] <=> pravastatin glucuronide [periplasm]

909. Glucuronate transport in via proton symport pravastatin glucuronide, periplasmatic (PVSGLUCt2pp)
   H+ [periplasm] + pravastatin glucuronide [periplasm] => H+ [cytosol] + pravastatin glucuronide [cytosol]

910. beta-glucuronidase reaction product export pravastatin, periplasmatic (PVStepp)
   pravastatin [cytosol] => pravastatin [periplasm]

911. pravastatin diffusion extracellular to periplasm (PVStex)
   pravastatin [extracellular space] <=> pravastatin [periplasm]

912. Pyridoxamine diffusion extracellular to periplasm (PYDAMtex)
   Pyridoxamine [extracellular space] <=> Pyridoxamine [periplasm]

913. Pyridoxamine transport via ECF transporter, periplasmatic (PYDAMabcpp)
   ATP [cytosol] + H2O [cytosol] + Pyridoxamine [periplasm] => ADP [cytosol] + H+ [cytosol] + phosphate [cytosol] + Pyridoxamine [cytosol]

914. Pyridoxine diffusion extracellular to periplasm (PYDXNtex)
   Pyridoxine [extracellular space] <=> Pyridoxine [periplasm]

915. Pyridoxine transport via ECF transporter, periplasmatic (PYDXNabcpp)
   ATP [cytosol] + H2O [cytosol] + Pyridoxine [periplasm] => ADP [cytosol] + H+ [cytosol] + phosphate [cytosol] + Pyridoxine [cytosol]

916. Pyridoxal diffusion extracellular to periplasm (PYDXtex)
   Pyridoxal [extracellular space] <=> Pyridoxal [periplasm]

917. Pyridoxal transport via ECF transporter, periplasmatic (PYDXabcpp)
   ATP [cytosol] + H2O [cytosol] + Pyridoxal [periplasm] => ADP [cytosol] + H+ [cytosol] + phosphate [cytosol] + Pyridoxal [cytosol]

918. Lactam N-Glucuronide Of R406 diffusion extracellular to periplasm (R406_GLCtex)
   Lactam N-Glucuronide Of R406 [extracellular space] <=> Lactam N-Glucuronide Of R406 [periplasm]

919. Glucuronate transport in via proton symport Lactam N-Glucuronide Of R406, periplasmatic (R406_GLCt2pp)
   H+ [periplasm] + Lactam N-Glucuronide Of R406 [periplasm] => H+ [cytosol] + Lactam N-Glucuronide Of R406 [cytosol]

920. beta-glucuronidase reaction product export R406, periplasmatic (R406tepp)
   R406 [cytosol] => R406 [periplasm]

921. R406 diffusion extracellular to periplasm (R406tex)
   R406 [extracellular space] <=> R406 [periplasm]

922. Glucuronide R529 diffusion extracellular to periplasm (R529_GLCtex)
   Glucuronide R529 [extracellular space] <=> Glucuronide R529 [periplasm]

923. Glucuronate transport in via proton symport Glucuronide R529, periplasmatic (R529_GLCt2pp)
   H+ [periplasm] + Glucuronide R529 [periplasm] => H+ [cytosol] + Glucuronide R529 [cytosol]

924. beta-glucuronidase reaction product export R529, periplasmatic (R529tepp)
   R529 [cytosol] => R529 [periplasm]

925. R529 diffusion extracellular to periplasm (R529tex)
   R529 [extracellular space] <=> R529 [periplasm]

926. R788 (Fostamatinib) diffusion extracellular to periplasm (R788tex)
   R788 (Fostamatinib) [extracellular space] <=> R788 (Fostamatinib) [periplasm]

927. regorafenib-N-?î?Ö-glucuronide diffusion extracellular to periplasm (REGFNB_GLCtex)
   regorafenib-N-ß-glucuronide [extracellular space] <=> regorafenib-N-ß-glucuronide [periplasm]

928. Glucuronate transport in via proton symport regorafenib-glucuronide, periplasmatic (REGFNB_GLCt2pp)
   H+ [periplasm] + regorafenib-N-ß-glucuronide [periplasm] => H+ [cytosol] + regorafenib-N-ß-glucuronide [cytosol]

929. beta-glucuronidase reaction product export regorafenib, periplasmatic (REGFNBtepp)
   Regorafenib [cytosol] => Regorafenib [periplasm]

930. Regorafenib diffusion extracellular to periplasm (REGFNBtex)
   Regorafenib [extracellular space] <=> Regorafenib [periplasm]

931. Repaglinide Acyl-Beta-D-Glucuronide diffusion extracellular to periplasm (REP_GLCtex)
   Repaglinide Acyl-Beta-D-Glucuronide [extracellular space] <=> Repaglinide Acyl-Beta-D-Glucuronide [periplasm]

932. Glucuronate transport in via proton symport Repaglinide Acyl-Beta-D-Glucuronide, periplasmatic (REP_GLCt2pp)
   H+ [periplasm] + Repaglinide Acyl-Beta-D-Glucuronide [periplasm] => H+ [cytosol] + Repaglinide Acyl-Beta-D-Glucuronide [cytosol]

933. beta-glucuronidase reaction product export Repaglinide, periplasmatic (REPtepp)
   Repaglinide [cytosol] => Repaglinide [periplasm]

934. Repaglinide diffusion extracellular to periplasm (REPtex)
   Repaglinide [extracellular space] <=> Repaglinide [periplasm]

935. Riboflavin diffusion extracellular to periplasm (RIBFLVtex)
   Riboflavin [extracellular space] <=> Riboflavin [periplasm]

936. riboflavin transport in via proton symport reversible, periplasmatic (RIBFLVt2rpp)
   H+ [periplasm] + Riboflavin [periplasm] <=> H+ [cytosol] + Riboflavin [cytosol]

937. D-ribose diffusion extracellular to periplasm (RIB_Dtex)
   D-ribose [extracellular space] <=> D-ribose [periplasm]

938. D-ribose transport via ABC system, periplasmatic (RIBabcpp), EC 3.6.3.17
   ATP [cytosol] + H2O [cytosol] + D-ribose [periplasm] => ADP [cytosol] + H+ [cytosol] + phosphate [cytosol] + D-ribose [cytosol]

939. D-ribose transport out via ABC system, periplasmatic (RIBABCtepp)
   ATP [cytosol] + H2O [cytosol] + D-ribose [cytosol] => ADP [cytosol] + H+ [cytosol] + phosphate [cytosol] + D-ribose [periplasm]

940. L-Rhamnose diffusion extracellular to periplasm (RMNtex)
   L-Rhamnose [extracellular space] <=> L-Rhamnose [periplasm]

941. L-rhamnose transport via proton symport, periplasmatic (RMNt2pp)
   H+ [periplasm] + L-Rhamnose [periplasm] <=> H+ [cytosol] + L-Rhamnose [cytosol]

942. SKF 104557 Carbamyl Glucuronide diffusion extracellular to periplasm (RPN_104557_CB_GLCtex)
   SKF 104557 Carbamyl Glucuronide [extracellular space] <=> SKF 104557 Carbamyl Glucuronide [periplasm]

943. Glucuronate transport in via proton symport SKF 104557 Carbamyl Glucuronide, periplasmatic (RPN_104557_CB_GLCt2pp)
   H+ [periplasm] + SKF 104557 Carbamyl Glucuronide [periplasm] => H+ [cytosol] + SKF 104557 Carbamyl Glucuronide [cytosol]

944. beta-glucuronidase reaction product export SKF 104557  (N-Despropyl Ropinirole), periplasmatic (RPN_104557tepp)
   SKF 104557 (N-Despropyl Ropinirole) [cytosol] => SKF 104557 (N-Despropyl Ropinirole) [periplasm]

945. SKF 104557  (N-Despropyl Ropinirole) diffusion extracellular to periplasm (RPN_104557tex)
   SKF 104557 (N-Despropyl Ropinirole) [extracellular space] <=> SKF 104557 (N-Despropyl Ropinirole) [periplasm]

946. SKF 96990 Glucuronide diffusion extracellular to periplasm (RPN_96990_GLCtex)
   SKF 96990 Glucuronide [extracellular space] <=> SKF 96990 Glucuronide [periplasm]

947. Glucuronate transport in via proton symport SKF 96990 Glucuronide, periplasmatic (RPN_96990_GLCt2pp)
   H+ [periplasm] + SKF 96990 Glucuronide [periplasm] => H+ [cytosol] + SKF 96990 Glucuronide [cytosol]

948. beta-glucuronidase reaction product export SKF 96990, periplasmatic (RPN_96990tepp)
   SKF 96990 [cytosol] => SKF 96990 [periplasm]

949. SKF 96990 diffusion extracellular to periplasm (RPN_96990tex)
   SKF 96990 [extracellular space] <=> SKF 96990 [periplasm]

950. SKF 89124 Glucuronide diffusion extracellular to periplasm (RPN_OH_GLCtex)
   SKF 89124 Glucuronide [extracellular space] <=> SKF 89124 Glucuronide [periplasm]

951. Glucuronate transport in via proton symport SKF 89124 Glucuronide, periplasmatic (RPN_OH_GLCt2pp)
   H+ [periplasm] + SKF 89124 Glucuronide [periplasm] => H+ [cytosol] + SKF 89124 Glucuronide [cytosol]

952. beta-glucuronidase reaction product export Hydroxy Ropinirole, periplasmatic (RPN_OHtepp)
   Hydroxy Ropinirole [cytosol] => Hydroxy Ropinirole [periplasm]

953. Hydroxy Ropinirole diffusion extracellular to periplasm (RPN_OHtex)
   Hydroxy Ropinirole [extracellular space] <=> Hydroxy Ropinirole [periplasm]

954. rosuvastatin-glucuronide diffusion extracellular to periplasm (RSVGLUCtex)
   rosuvastatin-glucuronide [extracellular space] <=> rosuvastatin-glucuronide [periplasm]

955. Glucuronate transport in via proton symport rosuvastatin-glucuronide, periplasmatic (RSVGLUCt2pp)
   H+ [periplasm] + rosuvastatin-glucuronide [periplasm] => H+ [cytosol] + rosuvastatin-glucuronide [cytosol]

956. beta-glucuronidase reaction product export rosuvastatin, periplasmatic (RSVtepp)
   rosuvastatin [cytosol] => rosuvastatin [periplasm]

957. rosuvastatin diffusion extracellular to periplasm (RSVtex)
   rosuvastatin [extracellular space] <=> rosuvastatin [periplasm]

958. R-6-Hydroxywarfarin Glucuronate diffusion extracellular to periplasm (R_6OH_WARF_GLCtex)
   R-6-Hydroxywarfarin Glucuronate [extracellular space] <=> R-6-Hydroxywarfarin Glucuronate [periplasm]

959. Glucuronate transport in via proton symport R-6-Hydroxywarfarin Glucuronate, periplasmatic (R_6OH_WARF_GLCt2pp)
   R-6-Hydroxywarfarin Glucuronate [periplasm] + H+ [periplasm] => R-6-Hydroxywarfarin Glucuronate [cytosol] + H+ [cytosol]

960. beta-glucuronidase reaction product export R-6-Hydroxywarfarin, periplasmatic (R_6OH_WARFtepp)
   R-6-Hydroxywarfarin [cytosol] => R-6-Hydroxywarfarin [periplasm]

961. R-6-Hydroxywarfarin diffusion extracellular to periplasm (R_6OH_WARFtex)
   R-6-Hydroxywarfarin [extracellular space] <=> R-6-Hydroxywarfarin [periplasm]

962. R-7-Hydroxy Warfarin Glucuronate diffusion extracellular to periplasm (R_7OH_WARF_GLCtex)
   R-7-Hydroxy Warfarin Glucuronate [extracellular space] <=> R-7-Hydroxy Warfarin Glucuronate [periplasm]

963. Glucuronate transport in via proton symport R-7-Hydroxy Warfarin Glucuronate, periplasmatic (R_7OH_WARF_GLCt2pp)
   R-7-Hydroxy Warfarin Glucuronate [periplasm] + H+ [periplasm] => R-7-Hydroxy Warfarin Glucuronate [cytosol] + H+ [cytosol]

964. beta-glucuronidase reaction product export R-7-Hydroxywarfarin, periplasmatic (R_7OH_WARFtepp)
   R-7-Hydroxywarfarin [cytosol] => R-7-Hydroxywarfarin [periplasm]

965. R-7-Hydroxywarfarin diffusion extracellular to periplasm (R_7OH_WARFtex)
   R-7-Hydroxywarfarin [extracellular space] <=> R-7-Hydroxywarfarin [periplasm]

966. R-8-Hydroxywarfarin Glucuronate diffusion extracellular to periplasm (R_8OH_WARF_GLCtex)
   R-8-Hydroxywarfarin Glucuronate [extracellular space] <=> R-8-Hydroxywarfarin Glucuronate [periplasm]

967. Glucuronate transport in via proton symport R-8-Hydroxywarfarin Glucuronate, periplasmatic (R_8OH_WARF_GLCt2pp)
   R-8-Hydroxywarfarin Glucuronate [periplasm] + H+ [periplasm] => R-8-Hydroxywarfarin Glucuronate [cytosol] + H+ [cytosol]

968. beta-glucuronidase reaction product export R-8-Hydroxywarfarin, periplasmatic (R_8OH_WARFtepp)
   R-8-Hydroxywarfarin [cytosol] => R-8-Hydroxywarfarin [periplasm]

969. R-8-Hydroxywarfarin diffusion extracellular to periplasm (R_8OH_WARFtex)
   R-8-Hydroxywarfarin [extracellular space] <=> R-8-Hydroxywarfarin [periplasm]

970. Salicin diffusion extracellular to periplasm (SALCNtex)
   Salicin [extracellular space] <=> Salicin [periplasm]

971. salicin transport via PEP:Pyr PTS, periplasmatic (SALCptspp)
   Phosphoenolpyruvate [cytosol] + Salicin [periplasm] => Pyruvate [cytosol] + Salicin 6-phosphate [cytosol]

972. D-glucitol diffusion extracellular to periplasm (SBT_Dtex)
   D-glucitol [extracellular space] <=> D-glucitol [periplasm]

973. D sorbitol transport via PEPPyr PTS, periplasmatic (SBTptspp)
   Phosphoenolpyruvate [cytosol] + D-glucitol [periplasm] => Pyruvate [cytosol] + D-Sorbitol 6-phosphate [cytosol]

974. beta-glucuronidase reaction product export Sb-611855 (Intermediate Of M3), periplasmatic (SB_611855tepp)
   Sb-611855 (Intermediate Of M3) [cytosol] => Sb-611855 (Intermediate Of M3) [periplasm]

975. Sb-611855 (Intermediate Of M3) diffusion extracellular to periplasm (SB_611855tex)
   Sb-611855 (Intermediate Of M3) [extracellular space] <=> Sb-611855 (Intermediate Of M3) [periplasm]

976. beta-glucuronidase reaction product export Sb_Y (Intermediate Of M4), periplasmatic (SB_Ytepp)
   Sb_Y (Intermediate Of M4) [cytosol] => Sb_Y (Intermediate Of M4) [periplasm]

977. Sb_Y (Intermediate Of M4) diffusion extracellular to periplasm (SB_Ytex)
   Sb_Y (Intermediate Of M4) [extracellular space] <=> Sb_Y (Intermediate Of M4) [periplasm]

978. SCH 488128 diffusion extracellular to periplasm (SCH_488128tex)
   SCH 488128 [extracellular space] <=> SCH 488128 [periplasm]